One subsystem of SRR9220579.asm1 (Gibbons-Lab/2021_microbiome_course_data), a genome-scale metabolic model of an organism or community that the file does not name: 231 reactions and 281 genes (part 2 of 2).
The model file names no subsystems; reactions are grouped by the subsystem or pathway that their identifiers have in BiGG, VMH, KEGG or MetaCyc, so a group may be only a fragment of its pathway.

- ATP [cytosol] + H2O [cytosol] + Lysine-glutamine-glycine tripeptide [extracellular space] → ADP [cytosol] + H+ [cytosol] + Lysine-glutamine-glycine tripeptide [cytosol] + Phosphate [cytosol]. Tripeptide transport, encoded by k141_335_54.
- H+ [extracellular space] + L-Lysine [cytosol] → H+ [cytosol] + L-Lysine [extracellular space]. L lysine transport out via proton antiport reversible, encoded by k141_160_1 or k141_548_56.
- ATP [cytosol] + H2O [cytosol] + Maltoheptaose [extracellular space] → ADP [cytosol] + H+ [cytosol] + Maltoheptaose [cytosol] + Phosphate [cytosol]. MALTHPabc, encoded by k141_327_8 and k141_97_55.
- ATP [cytosol] + H2O [cytosol] + Maltohexaose [extracellular space] → ADP [cytosol] + H+ [cytosol] + Maltohexaose [cytosol] + Phosphate [cytosol]. Maltohexaose transport via ABC system, encoded by k141_327_9 and k141_707_2 and k141_97_55.
- ATP [cytosol] + H2O [cytosol] + Maltotriose [extracellular space] → ADP [cytosol] + H+ [cytosol] + Maltotriose [cytosol] + Phosphate [cytosol]. Maltotriose transport via ABC system (EC 3.6.3), encoded by (k141_327_10 and k141_327_8) or (k141_327_10 and k141_327_8 and k141_327_9) or (k141_327_9 and k141_707_2 and k141_97_55).
- ATP [cytosol] + H2O [cytosol] + Maltose [extracellular space] → ADP [cytosol] + H+ [cytosol] + Maltose [cytosol] + Phosphate [cytosol]. Maltose transport via ABC system (EC 3.6.3.19), encoded by k141_97_55 or (k141_1218_1 and k141_1457_2) or (k141_1218_1 and k141_472_1) or (k141_327_10 and k141_327_8) or (k141_327_8 and k141_97_55) or (k141_327_9 and k141_707_2) or (k141_428_1 and k141_707_2) or (k141_327_10 and k141_327_8 and k141_327_9) or (k141_1218_1 and k141_1252_2 and k141_304_14 and k141_304_16).
- Maltose [extracellular space] + Phosphoenolpyruvate [cytosol] → Maltose 6'-phosphate [cytosol] + Pyruvate [cytosol]. Maltose transport via PEP:Pyr PTS, encoded by (k141_1584_60 and k141_645_14) or (k141_645_13 and k141_738_22) or (k141_1128_44 and k141_335_68 and k141_645_13).
- H+ [extracellular space] + L-Malate [extracellular space] → H+ [cytosol] + L-Malate [cytosol]. L malate reversible transport via proton symport, encoded by k141_184_63 or k141_323_11 or k141_368_9.
- L-Malate [extracellular space] + Sodium [extracellular space] → L-Malate [cytosol] + Sodium [cytosol]. Namalate symporter, encoded by k141_323_11.
- L-Malate [extracellular space] + Sodium [extracellular space] → L-Malate [periplasm] + Sodium [periplasm]. Na+/malate symporter, encoded by k141_319_22.
- ATP [cytosol] + H2O [cytosol] + Mannobiose (beta-1,4) [extracellular space] → ADP [cytosol] + H+ [cytosol] + Mannobiose (beta-1,4) [cytosol] + Phosphate [cytosol]. Mannobiose transport via ABC transporter, encoded by k141_206_4 or (k141_206_4 and k141_83_2).
- ATP [cytosol] + H2O [cytosol] + Mannotriose (beta-1,4) [extracellular space] → ADP [cytosol] + H+ [cytosol] + Mannotriose (beta-1,4) [cytosol] + Phosphate [cytosol]. Mannotriose transport via ABC transporter, encoded by k141_206_4.
- D-Mannose [extracellular space] + Phosphoenolpyruvate [cytosol] → D-Mannose 6-phosphate [cytosol] + Pyruvate [cytosol]. D-mannose transport via PEP:Pyr PTS, encoded by (k141_100_55 and k141_1551_3) or (k141_1515_4 and k141_741_9) or (k141_1515_6 and k141_697_11) or (k141_1551_3 and k141_645_13) or (k141_645_13 and k141_697_11) or (k141_645_13 and k141_697_12) or (k141_645_13 and k141_697_13) or (k141_100_55 and k141_1398_5 and k141_882_52) or (k141_1128_44 and k141_1398_5 and k141_645_13) or (k141_741_7 and k141_741_8 and k141_741_9) or (k141_1515_6 and k141_531_4 and k141_697_11 and k141_697_13) or (k141_1515_7 and k141_531_3 and k141_741_7 and k141_741_8).
- ATP [cytosol] + H2O [cytosol] + Melibiose [extracellular space] → ADP [cytosol] + H+ [cytosol] + Melibiose [cytosol] + Phosphate [cytosol]. Melibiose transport via ABC system (import), encoded by k141_327_10 and k141_327_8 and k141_327_9.
- ATP [cytosol] + H2O [cytosol] + D-Methionine [extracellular space] → ADP [cytosol] + H+ [cytosol] + D-Methionine [cytosol] + Phosphate [cytosol]. D-methionine transport via ABC system, encoded by (k141_1283_15 and k141_955_1) or (k141_1283_13 and k141_1283_15 and k141_955_1) or (k141_1283_15 and k141_63_6 and k141_955_1) or (k141_135_33 and k141_300_14 and k141_300_15).
- ATP [cytosol] + H2O [cytosol] + L-Methionine Sulfoxide [extracellular space] → ADP [cytosol] + H+ [cytosol] + L-Methionine Sulfoxide [cytosol] + Phosphate [cytosol]. L-Methionine S-oxide transport via ABC system, encoded by k141_955_1 or (k141_1283_13 and k141_955_1).
- ATP [cytosol] + H2O [cytosol] + L-methionine-R-sulfoxide [extracellular space] → ADP [cytosol] + H+ [cytosol] + L-methionine-R-sulfoxide [cytosol] + Phosphate [cytosol]. L-Methionine R-oxide transport via ABC system, encoded by k141_955_1 or (k141_1283_13 and k141_955_1).
- ATP [cytosol] + H2O [cytosol] + L methionine R oxide [extracellular space] → ADP [cytosol] + H+ [cytosol] + L methionine R oxide [cytosol] + Phosphate [cytosol]. L methionine R oxide transport via ABC system, encoded by (k141_1283_13 and k141_1283_15 and k141_955_1) or (k141_135_33 and k141_300_14 and k141_300_15).
- ATP [cytosol] + H2O [cytosol] + L Methionine S oxide [extracellular space] → ADP [cytosol] + H+ [cytosol] + L Methionine S oxide [cytosol] + Phosphate [cytosol]. L methionine S oxide transport via ABC system, encoded by (k141_1283_13 and k141_1283_15 and k141_955_1) or (k141_135_33 and k141_300_14 and k141_300_15).
- ATP [cytosol] + H2O [cytosol] + L-Methionine [extracellular space] → ADP [cytosol] + H+ [cytosol] + L-Methionine [cytosol] + Phosphate [cytosol]. L-methionine transport via ABC system, encoded by k141_1123_3 or k141_1184_57 or k141_300_14 or k141_300_15 or k141_955_1 or (k141_1283_13 and k141_955_1) or (k141_1283_15 and k141_955_1) or (k141_1283_13 and k141_1283_15 and k141_955_1) or (k141_1283_15 and k141_63_6 and k141_955_1) or (k141_135_33 and k141_300_14 and k141_300_15).
- D-Mannitol [extracellular space] + Phosphoenolpyruvate [cytosol] → D-Mannitol 1-phosphate [cytosol] + Pyruvate [cytosol]. Mannitol transport via PEP:Pyr PTS, encoded by (k141_1622_19 and k141_944_5) or (k141_645_13 and k141_944_5) or (k141_1292_2 and k141_1622_19 and k141_645_13 and k141_944_5).
- ATP [cytosol] + H2O [cytosol] + Methanesulfonate [extracellular space] → ADP [cytosol] + H+ [cytosol] + Methanesulfonate [cytosol] + Phosphate [cytosol]. Methanesulfonate transport via ABC system, encoded by k141_143_26 and k141_919_22.
- 4 H+ [cytosol] + Sodium [cytosol] + NADH [cytosol] + Ubiquinone-8 [cytosol] → 3 H+ [periplasm] + Sodium [periplasm] + NAD+ [cytosol] + Ubiquinol-8 [cytosol]. NADH: quinone oxidoreductas, NQR-type, encoded by k141_335_57.
- 2 H+ [extracellular space] + Sodium [cytosol] → 2 H+ [cytosol] + Sodium [extracellular space]. Sodium proton antiporter (H:NA is 2), encoded by k141_135_1 or k141_858_1 or (k141_135_29 and k141_858_1).
- H+ [extracellular space] + Nitrate [extracellular space] → H+ [cytosol] + Nitrate [cytosol]. Nitrate transport in via proton symport, encoded by k141_228_12 or k141_394_18.
- H+ [periplasm] + Octadecanoate (n-C18:0) [periplasm] → H+ [cytosol] + Octadecanoate (n-C18:0) [cytosol]. Octadecanoate transport via proton symport, encoded by k141_1621_12.
- H+ [periplasm] + Octadecenoate (n-C18:1) [periplasm] → H+ [cytosol] + Octadecenoate (n-C18:1) [cytosol]. Octadecenoate transport via proton symport, encoded by k141_1621_12.
- H+ [extracellular space] + L-Phenylalanine [extracellular space] → H+ [cytosol] + L-Phenylalanine [cytosol]. L phenylalanine reversible transport via proton symport, encoded by k141_154_12 or k141_1715_2.
- Pimelate [extracellular space] → Pimelate [cytosol]. PIMEtr, no gene assigned.
- ATP [cytosol] + H2O [cytosol] + Phosphate [extracellular space] → ADP [cytosol] + H+ [cytosol] + 2 Phosphate [cytosol]. Phosphate transport via ABC system (EC 3.6.3.27), encoded by k141_1492_24 or k141_1492_25 or k141_1492_26 or k141_304_39 or k141_953_2 or (k141_1492_24 and k141_1492_26) or (k141_1492_25 and k141_1492_26) or (k141_1492_26 and k141_607_32) or (k141_1492_24 and k141_1492_25 and k141_1492_26) or (k141_1492_24 and k141_1492_26 and k141_304_38) or (k141_1492_26 and k141_304_38 and k141_304_39).
- 3 Sodium [extracellular space] + Phosphate [extracellular space] → 3 Sodium [cytosol] + Phosphate [cytosol]. Phosphate transport in/out via three Na+ symporter, encoded by k141_1511_2.
- ATP [cytosol] + H2O [cytosol] + Diphosphate [extracellular space] → ADP [cytosol] + H+ [cytosol] + Phosphate [cytosol] + Diphosphate [cytosol]. Diphosphate transport in via ABC system, encoded by k141_1492_26 and k141_304_38 and k141_304_39.
- H+ [extracellular space] + Diphosphate [extracellular space] → H+ [cytosol] + Diphosphate [cytosol]. Diphosphate transporter,, encoded by k141_953_2.
- ATP [cytosol] + H2O [cytosol] + Proline-histidine-glutamine tripeptide [extracellular space] → ADP [cytosol] + H+ [cytosol] + Phosphate [cytosol] + Proline-histidine-glutamine tripeptide [cytosol]. Tripeptide Opp3 transport, encoded by k141_71_6 and k141_71_7 and k141_71_8 and k141_71_9 and k141_918_50.
- ATP [cytosol] + H2O [cytosol] + L-Proline [extracellular space] → ADP [cytosol] + H+ [cytosol] + Phosphate [cytosol] + L-Proline [cytosol]. L-proline transport via ABC system, encoded by k141_1123_3 or k141_1184_57 or k141_1674_18 or k141_300_14 or k141_300_15 or k141_87_10 or (k141_731_23 and k141_731_24) or (k141_87_10 and k141_87_11).
- ATP [cytosol] + H2O [cytosol] + Putrescine [extracellular space] → ADP [cytosol] + H+ [cytosol] + Phosphate [cytosol] + Putrescine [cytosol]. Putrescine transport via ABC system (EC 3.6.3.31), encoded by k141_1128_19 or k141_1556_30 or k141_918_22 or (k141_1128_19 and k141_1128_21 and k141_1128_22) or (k141_1128_19 and k141_1128_20 and k141_1128_21 and k141_918_23) or (k141_1128_19 and k141_1128_21 and k141_1128_22 and k141_918_21) or (k141_1128_22 and k141_918_20 and k141_918_21 and k141_918_22).
- Agmatine [periplasm] + Putrescine [cytosol] ⇌ Agmatine [cytosol] + Putrescine [periplasm]. Agmatine/putrescine antiporter (periplasm), encoded by k141_1187_6.
- H+ [extracellular space] + Riboflavin C17H20N4O6 [extracellular space] → H+ [cytosol] + Riboflavin C17H20N4O6 [cytosol]. Riboflavin transport in via proton symport, encoded by k141_1117_2 and k141_1533_9.
- ATP [cytosol] + H2O [cytosol] + L-Rhamnose [extracellular space] → ADP [cytosol] + H+ [cytosol] + Phosphate [cytosol] + L-Rhamnose [cytosol]. L-rhamnose transport (ATP-dependent), encoded by k141_1633_6 and k141_1633_7 and k141_71_7.
- Phosphoenolpyruvate [cytosol] + Salicin [extracellular space] → Pyruvate [cytosol] + Salicin 6-phosphate [cytosol]. Salicin transport via PEP:Pyr PTS, encoded by k141_645_13 or (k141_200_26 and k141_645_13).
- ATP [cytosol] + H2O [cytosol] + Serine-glutamine-glycine tripeptide [extracellular space] → ADP [cytosol] + H+ [cytosol] + Phosphate [cytosol] + Serine-glutamine-glycine tripeptide [cytosol]. Tripeptide transport, encoded by k141_335_54 or (k141_71_6 and k141_71_7 and k141_71_8 and k141_71_9 and k141_918_50).
- ATP [cytosol] + H2O [cytosol] + L-Serine [periplasm] → ADP [cytosol] + H+ [cytosol] + Phosphate [cytosol] + L-Serine [cytosol]. L-serine transport via ABC system (periplasm), encoded by k141_304_10 and k141_304_11 and k141_304_9.
- H+ [extracellular space] + L-Serine [extracellular space] → H+ [cytosol] + L-Serine [cytosol]. L serine reversible transport via proton symport, encoded by k141_1510_24 or k141_154_12 or k141_1584_81 or k141_548_31.
- H+ [extracellular space] + Shikimate [extracellular space] → H+ [cytosol] + Shikimate [cytosol]. SKMt2, encoded by k141_368_4.
- ATP [cytosol] + H2O [cytosol] + Iron bound extracellular staphyloferrin B [extracellular space] → ADP [cytosol] + Fe2+ [cytosol] + H+ [cytosol] + Phosphate [cytosol] + Staphyloferrin B [cytosol]. Siderophore Mediated Iron Acquisition: Staphyloferrin A transport via ABC, encoded by k141_297_50 and k141_328_11 and k141_328_13.
- Staphyloferrin B [cytosol] → Staphyloferrin B [extracellular space]. STFRNBt, no gene assigned.
- ATP [cytosol] + H2O [cytosol] + Iron bound extracellular staphyloferrin A [extracellular space] → ADP [cytosol] + Fe2+ [cytosol] + H+ [cytosol] + Phosphate [cytosol] + Staphyloferrin A [cytosol]. Siderophore Mediated Iron Acquisition: Staphyloferrin B transport via ABC, encoded by k141_328_13 and k141_475_4 and k141_475_5 and k141_475_6.
- ATP [cytosol] + H2O [cytosol] + Staphyloferrin A [cytosol] → ADP [cytosol] + H+ [cytosol] + Phosphate [cytosol] + Staphyloferrin A [extracellular space]. Siderophore Mediated Iron Acquisition: Staphyloferrin A export, encoded by k141_297_50 and k141_328_11 and k141_328_13.
- H+ [extracellular space] + Sulfate [extracellular space] → H+ [cytosol] + Sulfate [cytosol]. Sulfate transport in via proton symport, encoded by k141_1013_11.
- ATP [cytosol] + H2O [cytosol] + Spermidine [extracellular space] → ADP [cytosol] + H+ [cytosol] + Phosphate [cytosol] + Spermidine [cytosol]. Spermidine transport via ABC system (EC 3.6.3.31), encoded by k141_1128_19 or k141_1128_21 or (k141_1128_19 and k141_1128_21 and k141_1128_22) or (k141_1128_19 and k141_1128_20 and k141_1128_21 and k141_918_23) or (k141_1128_19 and k141_1128_21 and k141_1128_22 and k141_918_21) or (k141_1128_22 and k141_918_20 and k141_918_21 and k141_918_22).
- ATP [cytosol] + H2O [cytosol] + Sucrose [periplasm] → ADP [cytosol] + H+ [cytosol] + Phosphate [cytosol] + Sucrose [cytosol]. Sucrose ABC transporter (periplasm), encoded by k141_1180_2 and k141_472_1 and k141_97_55.
- Phosphoenolpyruvate [cytosol] + Sucrose [extracellular space] → Pyruvate [cytosol] + Sucrose 6-phosphate [cytosol]. Sucrose transport via PEP:Pyr PTS, encoded by k141_1399_11 or k141_645_13 or (k141_1399_11 and k141_645_13) or (k141_645_13 and k141_645_25).
- ATP [cytosol] + H2O [cytosol] + Sulfoacetate [extracellular space] → ADP [cytosol] + H+ [cytosol] + Phosphate [cytosol] + Sulfoacetate [cytosol]. Sulfoacetate transport via ABC system, encoded by k141_143_26 and k141_919_22.
- ATP [cytosol] + H2O [cytosol] + Sulfate [extracellular space] → ADP [cytosol] + H+ [cytosol] + Phosphate [cytosol] + Sulfate [cytosol]. Sulfate transport via ABC system (EC 3.6.3.25), encoded by k141_645_18 or (k141_1715_45 and k141_319_15) or (k141_1715_45 and k141_645_19) or (k141_319_15 and k141_319_16) or (k141_319_16 and k141_645_19) or (k141_100_19 and k141_645_18 and k141_645_19 and k141_645_20).
- Sulfur [extracellular space] ⇌ Sulfur [cytosol]. Sulfur diffusion, spontaneous (no gene).
- ATP [cytosol] + H2O [cytosol] + Taurine [extracellular space] → ADP [cytosol] + H+ [cytosol] + Phosphate [cytosol] + Taurine [cytosol]. Taurine transport via ABC system (EC 3.6.3.36), encoded by k141_919_21 or k141_919_22 or k141_919_23 or (k141_143_26 and k141_919_22) or (k141_143_25 and k141_143_26 and k141_143_28).
- H+ [extracellular space] + Thymidine [extracellular space] → H+ [cytosol] + Thymidine [cytosol]. Thymidine transport in via proton symport, encoded by k141_1135_18 or k141_1398_2 or k141_1510_29.
- ATP [cytosol] + H2O [cytosol] + Thiamin [extracellular space] → ADP [cytosol] + H+ [cytosol] + Phosphate [cytosol] + Thiamin [cytosol]. Thiamine transport via ABC system, encoded by k141_607_42.
- H+ [extracellular space] + L-Threonine [extracellular space] → H+ [cytosol] + L-Threonine [cytosol]. L threonine reversible transport via proton symport, encoded by k141_154_12.
- ATP [cytosol] + H2O [cytosol] + Trehalose [extracellular space] → ADP [cytosol] + H+ [cytosol] + Phosphate [cytosol] + Trehalose [cytosol]. Trehalose  transport via ABC system, encoded by (k141_327_10 and k141_327_8) or (k141_327_8 and k141_97_55).
- Phosphoenolpyruvate [cytosol] + Trehalose [extracellular space] → Pyruvate [cytosol] + Alpha,alpha'-Trehalose 6-phosphate [cytosol]. Trehalose transport via PEP:Pyr PTS (EC 2.7.1.69), encoded by (k141_1128_44 and k141_335_68) or (k141_1399_11 and k141_645_13) or (k141_200_26 and k141_645_13).
- H+ [extracellular space] + L-Tryptophan [extracellular space] → H+ [cytosol] + L-Tryptophan [cytosol]. L tryptophan reversible transport via proton symport, encoded by k141_154_12 or k141_1715_2.
- H+ [extracellular space] + Thiosulfate [extracellular space] → H+ [cytosol] + Thiosulfate [cytosol]. Thiosulfate permease, encoded by k141_125_77.
- ATP [cytosol] + H2O [cytosol] + Thiosulfate [extracellular space] → ADP [cytosol] + H+ [cytosol] + Phosphate [cytosol] + Thiosulfate [cytosol]. Thiosulfate transport via ABC system (EC 3.6.3.25), encoded by (k141_1715_45 and k141_319_15) or (k141_1715_45 and k141_645_19) or (k141_319_15 and k141_319_16) or (k141_319_16 and k141_645_19) or (k141_100_19 and k141_645_18 and k141_645_19 and k141_645_20).
- H+ [periplasm] + Tetradecanoate (n-C14:0) [periplasm] → H+ [cytosol] + Tetradecanoate (n-C14:0) [cytosol]. Tetradecanoate transport via proton symport, encoded by k141_1621_11.
- H+ [extracellular space] + Tetracycline [cytosol] → H+ [cytosol] + Tetracycline [extracellular space]. Tetracyline/H+ Antiport, encoded by k141_234_29.
- H+ [extracellular space] + L-Tyrosine [extracellular space] → H+ [cytosol] + L-Tyrosine [cytosol]. L tyrosine reversible transport via proton symport, encoded by k141_154_12 or k141_1715_2.
- H+ [extracellular space] + Urate [extracellular space] → H+ [cytosol] + Urate [cytosol]. Urate permease, encoded by k141_1292_11.
- H+ [extracellular space] + Uracil [extracellular space] → H+ [cytosol] + Uracil [cytosol]. Uracil transport in via proton symport, encoded by k141_1184_9 or k141_1292_11 or k141_1674_4 or k141_394_13.
- ATP [cytosol] + H2O [cytosol] + L-Valine [extracellular space] → ADP [cytosol] + H+ [cytosol] + Phosphate [cytosol] + L-Valine [cytosol]. L-valine transport via ABC system, encoded by k141_1123_3 or k141_1184_57 or k141_300_14 or k141_300_15 or (k141_304_10 and k141_304_11 and k141_304_8 and k141_304_9).
- H+ [extracellular space] + L-Valine [extracellular space] → H+ [cytosol] + L-Valine [cytosol]. L valine reversible transport via proton symport, encoded by k141_1704_15.
- H+ [extracellular space] + Xanthine [extracellular space] → H+ [cytosol] + Xanthine [cytosol]. Xanthine transport in via proton symport, encoded by k141_1184_9 or k141_1292_11 or k141_333_24 or k141_750_1.
- ATP [cytosol] + H2O [cytosol] + Xylotriose [extracellular space] → ADP [cytosol] + H+ [cytosol] + Phosphate [cytosol] + Xylotriose [cytosol]. Xylotriose ABC transport, encoded by k141_206_2 and k141_206_3 and k141_315_3 and k141_97_35.
- ATP [cytosol] + H2O [cytosol] + Xylan (4 backbone units, 1 glcur side chain) [extracellular space] → ADP [cytosol] + H+ [cytosol] + Phosphate [cytosol] + Xylan (4 backbone units, 1 glcur side chain) [cytosol]. Oligo-xylan ABC transport, encoded by (k141_206_2 and k141_206_3 and k141_315_3 and k141_97_35) or (k141_1633_11 and k141_1633_6 and k141_1633_7 and k141_71_7 and k141_982_11).
- ATP [cytosol] + H2O [cytosol] + Xylobiose [extracellular space] → ADP [cytosol] + H+ [cytosol] + Phosphate [cytosol] + Xylobiose [cytosol]. Xylobiose ABC transport, encoded by k141_206_2 and k141_206_3 and k141_315_3 and k141_97_35.
- ATP [cytosol] + H2O [cytosol] + D-Xylose [extracellular space] → ADP [cytosol] + H+ [cytosol] + Phosphate [cytosol] + D-Xylose [cytosol]. D-xylose transport via ABC system, encoded by (k141_1054_16 and k141_418_3) or (k141_206_2 and k141_206_3 and k141_315_3 and k141_97_35) or (k141_1633_11 and k141_1633_6 and k141_1633_7 and k141_71_7 and k141_982_11).
- H+ [extracellular space] + D-Xylose [extracellular space] → H+ [cytosol] + D-Xylose [cytosol]. D-xylose transport in via proton symport, encoded by k141_1584_33 or k141_472_1 or k141_741_17.
- Folate [extracellular space] → Folate [cytosol]. Facilitated diffusion, encoded by k141_1117_2 and k141_1533_9.
- R Acetoin [extracellular space] + ATP [cytosol] + H2O [cytosol] → R Acetoin [cytosol] + ADP [cytosol] + H+ [cytosol] + Phosphate [cytosol]. Acetoin transport via ABC system, encoded by k141_1128_28 or (k141_1735_1 and k141_4_1 and k141_607_16).
- R Acetoin [cytosol] + ATP [cytosol] + H2O [cytosol] → R Acetoin [extracellular space] + ADP [cytosol] + H+ [cytosol] + Phosphate [cytosol]. Acetoin efflux  via ABC system, encoded by k141_1735_1 and k141_4_1 and k141_607_16.
- L-Arginine [extracellular space] + L Ornithine [cytosol] ⇌ L-Arginine [cytosol] + L Ornithine [extracellular space]. Arginineornithine antiporter, encoded by k141_522_1.
- H+ [extracellular space] + L Ornithine [extracellular space] → H+ [cytosol] + L Ornithine [cytosol]. Ornithine transport in via proton symport, encoded by k141_522_1.
- Cadmium [cytosol] + H+ [extracellular space] + Potassium [extracellular space] → Cadmium [extracellular space] + H+ [cytosol] + Potassium [cytosol]. Cadminum transport out via antiport, encoded by k141_319_3.
- Potassium [extracellular space] ⇌ Potassium [cytosol]. Potassium transport via uniport (facilitated diffusion), encoded by k141_71_1.
- Potassium [cytosol] + Sodium [extracellular space] → Potassium [extracellular space] + Sodium [cytosol]. NAKtr, encoded by k141_1685_2.
- ATP [cytosol] + H2O [cytosol] + Potassium [extracellular space] → ADP [cytosol] + H+ [cytosol] + Potassium [cytosol] + Phosphate [cytosol]. Potassium ABC transporter (EC 3.6.3.10, 3.6.3.12), encoded by k141_1830_35 or k141_1830_36 or (k141_1830_35 and k141_1830_36) or (k141_1830_34 and k141_1830_35 and k141_1830_36).
- Potassium [cytosol] + Ammonium [extracellular space] → Potassium [extracellular space] + Ammonium [cytosol]. Ammonium transport out via K+ antiport, encoded by k141_1205_10.
- H+ [extracellular space] + Potassium [extracellular space] + Zinc [cytosol] → H+ [cytosol] + Potassium [cytosol] + Zinc [extracellular space]. Zinc transport out via antiport, encoded by k141_319_3.
- ATP [cytosol] + H2O [cytosol] + Zinc [extracellular space] → ADP [cytosol] + H+ [cytosol] + Phosphate [cytosol] + Zinc [cytosol]. Zinc transport via ABC system (EC 3.6.3.5), encoded by k141_1241_5 or k141_1552_31 or k141_1622_54 or (k141_1241_7 and k141_1552_31) or (k141_1552_31 and k141_1552_32) or (k141_1552_31 and k141_834_16) or (k141_1241_7 and k141_1552_30 and k141_1552_31) or (k141_1060_2 and k141_1622_44 and k141_1622_45 and k141_1622_46 and k141_1622_47).
- ATP [cytosol] + Choline [extracellular space] + H2O [cytosol] → ADP [cytosol] + Choline [cytosol] + H+ [cytosol] + Phosphate [cytosol]. Choline transport via ABC system, encoded by k141_87_10 or (k141_87_10 and k141_87_11) or (k141_731_23 and k141_87_10 and k141_87_8).
- ATP [cytosol] + Choline [cytosol] + H2O [cytosol] → ADP [cytosol] + Choline [extracellular space] + H+ [cytosol] + Phosphate [cytosol]. T00114b, encoded by k141_87_10.
- Co2+ [cytosol] ⇌ Co2+ [extracellular space]. Cobalt (Co+2) transport via diffusion (extracellular to cytoplasm), encoded by k141_100_16 or k141_1691_2 or k141_548_50.
- ATP [cytosol] + Co2+ [extracellular space] + H2O [cytosol] → ADP [cytosol] + Co2+ [cytosol] + H+ [cytosol] + Phosphate [cytosol]. Cobalt transport via ABC system, encoded by k141_1533_9 or k141_607_42 or k141_727_21 or (k141_1060_2 and k141_1622_44 and k141_1622_45 and k141_1622_46 and k141_1622_47).
- ATP [cytosol] + Copper [extracellular space] + H2O [cytosol] → ADP [cytosol] + Copper [cytosol] + H+ [cytosol] + Phosphate [cytosol]. Copper transport via ABC system (EC 3.6.3.4), encoded by k141_1674_33.
- ATP [cytosol] + Copper [cytosol] + H2O [cytosol] → ADP [cytosol] + Copper [extracellular space] + H+ [cytosol] + Phosphate [cytosol]. Copper export via ATPase (EC 3.6.3.4), encoded by k141_1674_33 or (k141_1674_33 and k141_434_1).
- L-Lactate [extracellular space] ⇌ L-Lactate [cytosol]. LACLt2, encoded by k141_1292_60.
- H+ [extracellular space] + L-Lactate [cytosol] → H+ [cytosol] + L-Lactate [extracellular space]. L LACt3, encoded by k141_1623_2.
- 2 H+ [extracellular space] + L-Lactate [cytosol] + L-Malate [extracellular space] + Sodium [cytosol] → 2 H+ [cytosol] + L-Lactate [extracellular space] + L-Malate [cytosol] + Sodium [extracellular space]. Malate HNa lactate antiporter, encoded by k141_135_29.
- ATP [cytosol] + H2O [cytosol] + Magnesium [extracellular space] → ADP [cytosol] + H+ [cytosol] + Magnesium [cytosol] + Phosphate [cytosol]. Magnesium transport via ABC system (EC 3.6.3.2), encoded by k141_1399_9 or k141_1691_2.
- Magnesium [cytosol] ⇌ Magnesium [extracellular space]. Magnesium transport in/out via permease (no H+), encoded by k141_100_16 or k141_1691_2 or k141_548_50 or k141_981_12.
- ATP [cytosol] + H2O [cytosol] + Manganese [extracellular space] → ADP [cytosol] + H+ [cytosol] + Manganese [cytosol] + Phosphate [cytosol]. Manganese transport via ABC system (EC 3.6.3.35), encoded by k141_1552_31 or k141_360_14 or (k141_1241_5 and k141_1241_6) or (k141_1241_4 and k141_1241_6 and k141_1552_31) or (k141_1241_4 and k141_1241_7 and k141_319_11).
- ATP [cytosol] + H2O [cytosol] + Manganese [cytosol] → ADP [cytosol] + H+ [cytosol] + Manganese [extracellular space] + Phosphate [cytosol]. T0034b (EC 3.6.3.35), encoded by k141_1552_32.
- H+ [extracellular space] + Manganese [extracellular space] → H+ [cytosol] + Manganese [cytosol]. Manganese transport in via proton symport, encoded by k141_1135_16.
- 2 H+ [extracellular space] + Manganese [cytosol] → 2 H+ [cytosol] + Manganese [extracellular space]. Mn2t, encoded by k141_1135_16.
- ATP [cytosol] + H2O [cytosol] + Molybdate [extracellular space] → ADP [cytosol] + H+ [cytosol] + Molybdate [cytosol] + Phosphate [cytosol]. Molybdate transport via ABC system (EC 3.6.3.29), encoded by k141_319_15 or k141_319_16 or (k141_106_3 and k141_319_15) or (k141_1715_45 and k141_319_15) or (k141_1715_45 and k141_645_19) or (k141_319_14 and k141_319_15) or (k141_319_15 and k141_319_16) or (k141_319_16 and k141_645_19) or (k141_319_14 and k141_319_15 and k141_319_16).
- ATP [cytosol] + H2O [cytosol] + Molybdate [cytosol] → ADP [cytosol] + H+ [cytosol] + Molybdate [extracellular space] + Phosphate [cytosol]. T06232b (EC 3.6.3.29), encoded by k141_106_3 and k141_319_15.
- ATP [cytosol] + H2O [cytosol] + Nickel [extracellular space] → ADP [cytosol] + H+ [cytosol] + Nickel [cytosol] + Phosphate [cytosol]. Nickel transport via ABC system (EC 3.6.3.24), encoded by k141_1283_15 or (k141_1622_45 and k141_97_36 and k141_982_11) or (k141_1622_44 and k141_1622_45 and k141_1622_47 and k141_918_48) or (k141_1060_2 and k141_1622_44 and k141_1622_45 and k141_1622_46 and k141_1622_47).
- Nickel [cytosol] ⇌ Nickel [extracellular space]. Nickel transport in/out via permease(noH+), encoded by k141_548_50.
- H+ [extracellular space] + Nitrite [extracellular space] → H+ [cytosol] + Nitrite [cytosol]. Nitrite transport in via proton symport, reversible, encoded by k141_138_45 or k141_228_12 or k141_394_18.
- H+ [extracellular space] + Nitrite [cytosol] → H+ [cytosol] + Nitrite [extracellular space]. Nitrite transport out via proton antiport, encoded by k141_138_45.
- ATP [cytosol] + H2O [cytosol] + D-Ribose [extracellular space] → ADP [cytosol] + H+ [cytosol] + Phosphate [cytosol] + D-Ribose [cytosol]. D-ribose transport via ABC system (EC 3.6.3.17), encoded by (k141_1218_1 and k141_472_1) or (k141_327_8 and k141_97_55) or (k141_418_3 and k141_418_4) or (k141_1054_16 and k141_1633_35 and k141_886_9) or (k141_418_3 and k141_418_4 and k141_418_5) or (k141_1218_1 and k141_1252_2 and k141_304_14 and k141_304_16) or (k141_418_2 and k141_418_3 and k141_418_4 and k141_418_5).
- ATP [cytosol] + H2O [cytosol] + D-Ribose [cytosol] → ADP [cytosol] + H+ [cytosol] + Phosphate [cytosol] + D-Ribose [extracellular space]. D ribose transport out via ABC system, encoded by k141_418_2 and k141_418_3 and k141_418_4 and k141_418_5.

Subsystem: Transport